One subsystem of 946_or_mb1_mdr_rdr_dp_mb2_lib_bz_fix (JorgeAEP/JorgeEspejel_MasterThesis), a genome-scale metabolic model of an organism or community that the file does not name: 22 reactions and 36 genes.
The model file names no subsystems; reactions are grouped by the subsystem or pathway that their identifiers have in BiGG, VMH, KEGG or MetaCyc, so a group may be only a fragment of its pathway.

reaction | equation | compartment | EC | gene rule | PMID
Aldehyde dehydrogenase  indole 3 acetaldehyde  NADP | H2O + Indole 3 acetaldehyde + Nicotinamide adenine dinucleotide phosphate -> 2 H+ + Indole 3 acetate + Nicotinamide adenine dinucleotide phosphate - reduced | cytosol | 1.2.1.5 | DJGOON_00453 or DJGOON_00728 or DJGOON_04866 | -
Amidase | H2O + 2 Phenylacetamide -> Ammonium + Phenylacetic acid | cytosol | 3.5.1.11, 3.5.1.4 | DJGOON_00141 or DJGOON_01923 or DJGOON_02073 | -
3-deoxy-D-arabino-heptulosonate 7-phosphate synthetase | D-Erythrose 4-phosphate + H2O + Phosphoenolpyruvate -> 2-Dehydro-3-deoxy-D-arabino-heptonate 7-phosphate + Phosphate | cytosol | 2.5.1.54 | DJGOON_02642 or DJGOON_02701 | -
3-dehydroquinate synthase | 2-Dehydro-3-deoxy-D-arabino-heptonate 7-phosphate -> 3-Dehydroquinate + Phosphate | cytosol | 4.2.3.4 | DJGOON_01879 or DJGOON_02847 | -
3-dehydroquinate dehydratase, irreversible | 3-Dehydroquinate -> 3-Dehydroshikimate + H2O | cytosol | 4.2.1.10 | DJGOON_00484 or DJGOON_03620 | -
Shikimate dehydrogenase | 3-Dehydroshikimate + H+ + Nicotinamide adenine dinucleotide phosphate - reduced <-> Nicotinamide adenine dinucleotide phosphate + Shikimate | cytosol | 1.1.1.25, 1.1.1.282 | DJGOON_00463 or DJGOON_02633 | -
Shikimate kinase | ATP + Shikimate -> ADP + H+ + Shikimate 5-phosphate | cytosol | 2.7.1.71 | DJGOON_01879 or DJGOON_02846 | -
3-phosphoshikimate 1-carboxyvinyltransferase | Phosphoenolpyruvate + Shikimate 5-phosphate <-> 5-O-(1-Carboxyvinyl)-3-phosphoshikimate + Phosphate | cytosol | 2.5.1.19 | DJGOON_02621 or DJGOON_03319 or DJGOON_03320 | -
Chorismate synthase | 5-O-(1-Carboxyvinyl)-3-phosphoshikimate -> Chorismate + Phosphate | cytosol | 4.2.3.5 | DJGOON_05147 | -
Anthranilate synthase | Chorismate + L-Glutamine -> Anthranilate + L-Glutamate + H+ + Pyruvate | cytosol | 4.1.3.27 | DJGOON_02383 or (DJGOON_02381 and DJGOON_02383) | -
Anthranilate phosphoribosyltransferase | Anthranilate + 5-Phospho-alpha-D-ribose 1-diphosphate -> Diphosphate + N-(5-Phospho-D-ribosyl)anthranilate | cytosol | 2.4.2.18 | DJGOON_02386 or DJGOON_05327 | -
Phosphoribosylanthranilate isomerase (irreversible) | N-(5-Phospho-D-ribosyl)anthranilate -> 1-(2-Carboxyphenylamino)-1-deoxy-D-ribulose 5-phosphate | cytosol | 5.3.1.24 | DJGOON_03118 | -
Indole-3-glycerol-phosphate synthase | 1-(2-Carboxyphenylamino)-1-deoxy-D-ribulose 5-phosphate + H+ -> C'-(3-Indolyl)-glycerol 3-phosphate + CO2 + H2O | cytosol | 4.1.1.48 | DJGOON_02387 | -
Tryptophan synthase (indoleglycerol phosphate) | C'-(3-Indolyl)-glycerol 3-phosphate + L-Serine -> Glyceraldehyde 3-phosphate + H2O + L-Tryptophan | cytosol | 4.2.1.20 | DJGOON_03116 or DJGOON_03117 | -
Tryptophan synthase (indoleglycerol phosphate) | C'-(3-Indolyl)-glycerol 3-phosphate -> Glyceraldehyde 3-phosphate + Indole | cytosol | 4.1.2.8, 4.2.1.20 | DJGOON_03116 or DJGOON_03117 | -
Tryptophan synthase (indole) | Indole + L-Serine -> H2O + L-Tryptophan | cytosol | 4.2.1.122, 4.2.1.20 | DJGOON_03117 | -
Phenylalanine transaminase | 2-Oxoglutarate + L-Phenylalanine <-> L-Glutamate + Phenylpyruvate | cytosol | 2.6.1.1, 2.6.1.5, 2.6.1.57, 2.6.1.9 | DJGOON_00560 or DJGOON_02868 or DJGOON_03181 or DJGOON_03965 or DJGOON_04429 or DJGOON_04814 or DJGOON_05312 | -
Tyrosine transaminase | 2-Oxoglutarate + L-Tyrosine <-> 3-(4-Hydroxyphenyl)pyruvate + L-Glutamate | cytosol | 2.6.1.1, 2.6.1.5, 2.6.1.57, 2.6.1.9 | DJGOON_00560 or DJGOON_02868 or DJGOON_03181 or DJGOON_03965 or DJGOON_04429 or DJGOON_04814 or DJGOON_05312 | -
Tyrosine transaminase  irreversible | 3-(4-Hydroxyphenyl)pyruvate + L-Glutamate -> 2-Oxoglutarate + L-Tyrosine | cytosol | 2.6.1.1, 2.6.1.5, 2.6.1.57, 2.6.1.9 | DJGOON_00560 or DJGOON_03181 | -
Chorismate mutase | Chorismate -> Prephenate | cytosol | 5.4.99.5 | DJGOON_00612 or DJGOON_03321 | -
Prephenate dehydrogenase | Nicotinamide adenine dinucleotide + Prephenate -> 3-(4-Hydroxyphenyl)pyruvate + CO2 + Nicotinamide adenine dinucleotide - reduced | cytosol | 1.3.1.12 | DJGOON_03320 | -
Prephenate dehydratase | H+ + Prephenate -> CO2 + H2O + Phenylpyruvate | cytosol | 4.2.1.51, 4.2.1.91 | DJGOON_03321 | -

Genes: DJGOON_00453, DJGOON_00728, DJGOON_04866, DJGOON_00141, DJGOON_01923, DJGOON_02073, DJGOON_02386, DJGOON_05327, DJGOON_02383, DJGOON_02381, DJGOON_00612, DJGOON_03321, DJGOON_05147, DJGOON_02642, DJGOON_02701, DJGOON_01879, DJGOON_02847, DJGOON_00484, DJGOON_03620, DJGOON_02387, DJGOON_00560, DJGOON_02868, DJGOON_03181, DJGOON_03965, DJGOON_04429, DJGOON_04814, DJGOON_05312, DJGOON_03320, DJGOON_03118, DJGOON_02621, DJGOON_03319, DJGOON_00463, DJGOON_02633, DJGOON_02846, DJGOON_03116, DJGOON_03117

Subsystem: Tyrosine, Tryptophan, and Phenylalanine Metabolism